One subsystem of AGORA2 Enterococcus faecalis ERV63, a genome-scale metabolic model of Enterococcus faecalis ERV63, version 2.01: 5 reactions and 7 genes.

1. Citrate Lyase, EC 4.1.3.6
   Citrate -> Acetate + Oxaloacetate  (cytosol)
   Genes: HMPREF1336_RS11920 or HMPREF1336_RS11925 or HMPREF1336_RS11915

2. Malate Dehydrogenase, EC 1.1.1.299, 1.1.1.37
   L-malate + NAD+ <-> H+ + NADH + Oxaloacetate  (cytosol)
   Genes: 1134793.3.2373_38.peg

3. ITP oxaloacetate carboxy lyase adding ITP phosphoenolpyruvate forming, irreversible
   ITP(3-) + Oxaloacetate -> CO2 + IDP(3-) + Phosphoenolpyruvate  (cytosol)
   Genes: HMPREF1336_RS18270 or WP_002359573.1

4. fumarate reductase, EC 1.3.99.1
   Fumarate + Ubiquinol-8 -> Ubiquinone-8 + Succinate  (cytosol)

5. succinate dehydrogenase, EC 1.3.5.2
   FAD + Succinate <-> FADH2 + Fumarate  (cytosol)
   Genes: HMPREF1336_RS18730

Genes: HMPREF1336_RS11920, HMPREF1336_RS11925, HMPREF1336_RS11915, 1134793.3.2373_38.peg, HMPREF1336_RS18270, WP_002359573.1, HMPREF1336_RS18730

Subsystem: Citric acid cycle